Cardiolipin Biosynthesis CL(16:1(9Z)/16:1(9Z)/16:1(9Z)/16:1(9Z)) (SMP0092995, PW094016)

Organism: Rattus norvegicus
Category: Metabolic

Reactions
1. NADH + Dihydroxyacetone phosphate + Hydrogen Ion => NAD + Glycerol 3-phosphate; catalyst: Glycerol-3-phosphate dehydrogenase [NAD(+)], cytoplasmic (Gpd1l)
2. Palmitoleyl-CoA + Glycerol 3-phosphate => Coenzyme A + LPA(16:1(9Z)/0:0); catalyst: Glycerol-3-phosphate acyltransferase 2, mitochondrial (Gpat2)
3. LPA(16:1(9Z)/0:0) + Palmitoleyl-CoA => Coenzyme A + PA(16:1(9Z)/16:1(9Z)); catalyst: 1-acylglycerol-3-phosphate O-acyltransferase 1
4. Transport: PA(16:1(9Z)/16:1(9Z)) [Mitochondrial Outer Membrane] => PA(16:1(9Z)/16:1(9Z)) [Mitochondrial Inner Membrane]
5. Cytidine triphosphate + PA(16:1(9Z)/16:1(9Z)) => CDP-DG(16:1(9Z)/16:1(9Z)) + Pyrophosphate; catalyst: Phosphatidate cytidylyltransferase (Cds2); EC 2.7.7.41
6. CDP-DG(16:1(9Z)/16:1(9Z)) + Glycerol 3-phosphate => Cytidine monophosphate + PGP(16:1(9Z)/16:1(9Z)); catalyst: CDP-diacylglycerol--glycerol-3-phosphate 3-phosphatidyltransferase (Pgs1); EC 2.7.8.5
7. PGP(16:1(9Z)/16:1(9Z)) + Water => PG(16:1(9Z)/16:1(9Z)) + Phosphate; catalyst: Phosphatidylglycerophosphatase and protein-tyrosine phosphatase 1 (Ptpmt1)
8. PG(16:1(9Z)/16:1(9Z)) + CDP-DG(16:1(9Z)/16:1(9Z)) => Cytidine monophosphate + CL(16:1(9Z)/16:1(9Z)/16:1(9Z)/16:1(9Z)); catalyst: Cardiolipin synthase (CMP-forming) (Crls1)

Linked pathways
Glycolysis via Dihydroxyacetone phosphate

Proteins
Phosphatidate cytidylyltransferase (Cds2, G3V8W2); Phosphatidylglycerophosphatase and protein-tyrosine phosphatase 1 (Ptpmt1, G3V7B6); CDP-diacylglycerol--glycerol-3-phosphate 3-phosphatidyltransferase (Pgs1, D4A5W8); Cardiolipin synthase (CMP-forming) (Crls1, Q5U2V5); Glycerol-3-phosphate dehydrogenase [NAD(+)] (Gpd1l, D3ZAP9); Glycerol-3-phosphate acyltransferase 2, mitochondrial (Gpat2, D3ZI76); 1-acylglycerol-3-phosphate O-acyltransferase 1

Metabolites
CDP-DG(16:1(9Z)/16:1(9Z)); CL(16:1(9Z)/16:1(9Z)/16:1(9Z)/16:1(9Z)); Coenzyme A; Cytidine monophosphate; Cytidine triphosphate; Dihydroxyacetone phosphate; Glycerol 3-phosphate; Hydrogen Ion; LPA(16:1(9Z)/0:0); NAD; NADH; PA(16:1(9Z)/16:1(9Z)); PG(16:1(9Z)/16:1(9Z)); PGP(16:1(9Z)/16:1(9Z)); Palmitoleyl-CoA; Phosphate; Pyrophosphate; Water

Summary
Cardiolipin (CL) is an important component of the inner mitochondrial membrane where it constitutes about 20% of the total lipid composition. It is essential for the optimal function of numerous enzymes that are involved in mitochondrial energy metabolism (Wikipedia). Cardiolipin biosynthesis occurs mainly in the mitochondria, but there also exists an alternative synthesis route for CDP-diacylglycerol that takes place in the endoplasmic reticulum. This second route may supplement this pathway. All membrane-localized enzymes are coloured dark green in the image. First, dihydroxyacetone phosphate (or glycerone phosphate) from glycolysis is used by the cytosolic enzyme glycerol-3-phosphate dehydrogenase [NAD(+)] to synthesize sn-glycerol 3-phosphate. Second, the mitochondrial outer membrane enzyme glycerol-3-phosphate acyltransferase esterifies an acyl-group to the sn-1 position of sn-glycerol 3-phosphate to form 1-acyl-sn-glycerol 3-phosphate (lysophosphatidic acid or LPA). Third, the enzyme 1-acyl-sn-glycerol-3-phosphate acyltransferase converts LPA into phosphatidic acid (PA or 1,2-diacyl-sn-glycerol 3-phosphate) by esterifying an acyl-group to the sn-2 position of the glycerol backbone. PA is then transferred to the inner mitochondrial membrane to continue cardiolipin synthesis. Fourth, magnesium-dependent phosphatidate cytidylyltransferase catalyzes the conversion of PA into CDP-diacylglycerol. Fifth, CDP-diacylglycerol--glycerol-3-phosphate 3-phosphatidyltransferase synthesizes phosphatidylglycerophosphate (PGP). Sixth, phosphatidylglycerophosphatase and protein-tyrosine phosphatase dephosphorylates PGP to form phosphatidylglycerol (PG). Last, cardiolipin synthase catalyzes the synthesis of cardiolipin by transferring a phosphatidyl group from a second CDP-diacylglycerol to PG. It requires a divalent metal cation cofactor.